Valine, leucine and isoleucine biosynthesis in Streptococcus salivarius (metagenomic species pangenome msp_0380)
Subsystem of Gut microbiome atlas model msp_0380, a genome-scale metabolic model of Streptococcus salivarius (metagenomic species pangenome msp_0380). It holds 14 reactions.
The model file names no subsystems; reactions are grouped by the subsystem or pathway that their identifiers have in BiGG, VMH, KEGG or MetaCyc, so a group may be only a fragment of its pathway.

1. rxn00735, EC 1.1.1.85
   NADH + CO2 + 2-Oxobutyrate <-> NAD + D-erythro-3-Methylmalate  (cytosol)

2. rxn02751
   H2O + Citraconate <-> D-erythro-3-Methylmalate  (cytosol)

3. L-Valine:pyruvate aminotransferase (rxn00904), EC 2.6.1.66
   Pyruvate + L-Valine <-> L-Alanine + 3-Methyl-2-oxobutanoate  (cytosol)

4. 3-Carboxy-3-hydroxy-4-methylpentanoate 3-methyl-2-oxobutanoate-lyase (rxn00902), EC 2.3.3.13, 4.1.3.12
   H2O + Acetyl-CoA + 3-Methyl-2-oxobutanoate -> CoA + H+ + 2-Isopropylmalate  (cytosol)

5. 2-Isopropylmalate hydro-lyase (rxn02789), EC 4.2.1.33
   2-Isopropylmalate <-> H2O + 2-Isopropylmaleate  (cytosol)

6. 3-Isopropylmalate hydro-lyase (rxn02811), EC 4.2.1.33
   3-Isopropylmalate <-> H2O + 2-Isopropylmaleate  (cytosol)

7. 3-Isopropylmalate:NAD+ oxidoreductase (rxn03062), EC 1.1.1.85
   NAD + 3-Isopropylmalate <-> NADH + H+ + 2-isopropyl-3-oxosuccinate  (cytosol)

8. (R)-2,3-Dihydroxy-3-methylbutanoate:NADP+ oxidoreductase (rxn03068), EC 1.1.1.86
   NADPH + H+ + 2-Oxo-3-hydroxyisovalerate -> NADP + 2,3-Dihydroxy-isovalerate  (cytosol)

9. rxn05109, EC 2.3.3.-, 2.3.1.182
   H2O + Pyruvate + Acetyl-CoA -> CoA + H+ + D-Citramalate  (cytosol)

10. (R)-2-Methylmalate hydro-lyase (rxn02749), EC 4.2.1.35
   D-Citramalate <-> H2O + Citraconate  (cytosol)

11. 2-aceto-2-hydroxybutanoate synthase (rxn08043), EC 4.1.3.18
   Pyruvate + H+ + 2-Oxobutyrate -> CO2 + 2-Aceto-2-hydroxybutanoate  (cytosol)

12. (S)-2-Aceto-2-hydroxybutanoate:NADP+ oxidoreductase (isomerizing) (rxn03436), EC 1.1.1.86, 5.4.99.3
   2-Aceto-2-hydroxybutanoate <-> (R)-3-Hydroxy-3-methyl-2-oxopentanoate  (cytosol)

13. (R)-2,3-Dihydroxy-3-methylpentanoate:NADP+ oxidoreductase (rxn03435), EC 1.1.1.86
   NADPH + H+ + (R)-3-Hydroxy-3-methyl-2-oxopentanoate -> NADP + 2,3-Dihydroxy-3-methylvalerate  (cytosol)

14. (R)-2,3-Dihydroxy-3-methylpentanoate hydro-lyase (rxn03437), EC 4.2.1.9
   2,3-Dihydroxy-3-methylvalerate -> H2O + 3MOP  (cytosol)